One subsystem of target_model_Cluster07_nrps (kaist-sbml/gem), a genome-scale metabolic model of an organism or community that the file does not name: 3 reactions and 2 genes.

1. 4-Guanidinobutanamide amidohydrolase
   H2O + 4-guanidiniumylbutanamide(1+) <-> 4-guanidinobutanoic acid zwitterion + Ammonium  (cytoplasm)
   Genes: XNR_RS08575

2. N4-Acetylaminobutanal:NAD+ oxidoreductase
   2 H+ + NADH + 4-acetamidobutanoate <-> H2O + 4-acetamidobutanal + NAD+  (cytoplasm)
   Genes: XNR_RS19840

3. 4-Aminobutyraldehyde:NAD+ oxidoreductase
   NADP+ + H2O + 4-Aminobutanal <-> 4-Aminobutanoate + 2 H+ + NADPH  (cytoplasm)
   Genes: XNR_RS19840

Genes: XNR_RS08575, XNR_RS19840

Subsystem: Arginine and proline metabolism